One subsystem of ecModel_batch (SysBioChalmers/EnzymeConstrained_humanModels), a genome-scale metabolic model of Homo sapiens: 9 reactions and 4 genes.

1. Retinyl Ester Hydrolase (11-Cis)
   fatty acid-retinol pool + H2O -> 11-cis-retinol + H+ + R Total 2 Position  (cytosol)

2. RE1905, EC 2.5.1.18
   11-cis-retinal + H+ + NADPH + O2 -> 4-OH-9-cis-retinal + H2O + NADP+  (cytosol)

3. Retinol Dehydrogenase (9-Cis, NADPH) (arm)
   9-cis-retinol + NADP+ -> pmet_RDH2a  (cytosol)
   Genes: RDH11 or RDH13 or RDH14

4. Retinol Dehydrogenase (9-Cis, NADPH) (No1)
   0.15432 prot_Q8TC12 [extracellular] + pmet_RDH2a [cytosol] -> 9-cis-retinal [cytosol] + H+ [cytosol] + NADPH [cytosol]
   Genes: RDH11

5. RE1906, EC 2.5.1.18
   9-cis-retinal + H+ + NADPH + O2 -> 4-OH-retinal + H2O + NADP+  (cytosol)

6. Retinol Dehydrogenase (9-Cis, NADPH) (No2)
   1.1067e-06 prot_Q8NBN7 [extracellular] + pmet_RDH2a [cytosol] -> 9-cis-retinal [cytosol] + H+ [cytosol] + NADPH [cytosol]
   Genes: RDH13

7. Retinol Dehydrogenase (9-Cis, NADPH) (No3)
   1.1067e-06 prot_Q9HBH5 [extracellular] + pmet_RDH2a [cytosol] -> 9-cis-retinal [cytosol] + H+ [cytosol] + NADPH [cytosol]
   Genes: RDH14

8. Retinol Acyltransferase, EC 2.3.1.76
   retinol + R Total 2 Coenzyme A -> CoA + Fatty Acid Retinol  (cytosol)

9. Retinyl Ester Hydrolase (No1)
   H2O [cytosol] + Fatty Acid Retinol [cytosol] + 3.1095e-08 prot_P41247 [extracellular] -> H+ [cytosol] + retinol [cytosol] + R Total 2 Position [cytosol]
   Genes: PNPLA4

Subsystem: Vitamin A metabolism